Nucleotide metabolism - Streptomyces sp. PAMC 26508
KEGG pathway strp01232
Organism: Streptomyces sp. PAMC 26508 (Prokaryotes > Bacteria > Actinomycetota > Streptomyces)
The steps and any description are KEGG's general ones. This genome's genes are matched to them by orthology.
Class: Pathway map

Deoxyribonucleotide biosynthesis, ADP/GDP/CDP/UDP => dATP/dGTP/dCTP/dUTP (module M00053, complete in this genome)
1) ADP => dADP. dADP + Thioredoxin disulfide + H2O <=> Thioredoxin + ADP (R02017, EC 1.17.4.1). Catalysed by ribonucleoside-diphosphate reductase alpha chain: F750_4759, F750_5314; ribonucleoside-diphosphate reductase beta chain: F750_4758.
2) dADP <=> dATP. ATP + dADP <=> ADP + dATP (R01137, EC 2.7.4.6). Catalysed by nucleoside-diphosphate kinase: F750_2438.
3) New starting compound: GDP => dGDP. dGDP + Thioredoxin disulfide + H2O <=> GDP + Thioredoxin (R02019, EC 1.17.4.1). Catalysed by ribonucleoside-diphosphate reductase alpha chain: F750_4759, F750_5314; ribonucleoside-diphosphate reductase beta chain: F750_4758.
4) dGDP <=> dGTP. ATP + dGDP <=> ADP + dGTP (R01857, EC 2.7.4.6). Catalysed by nucleoside-diphosphate kinase: F750_2438.
5) New starting compound: CDP => dCDP. dCDP + Thioredoxin disulfide + H2O <=> Thioredoxin + CDP (R02024, EC 1.17.4.1). Catalysed by ribonucleoside-diphosphate reductase alpha chain: F750_4759, F750_5314; ribonucleoside-diphosphate reductase beta chain: F750_4758.
6) dCDP <=> dCTP. ATP + dCDP <=> ADP + dCTP (R02326, EC 2.7.4.6). Catalysed by nucleoside-diphosphate kinase: F750_2438.
7) New starting compound: UDP <=> dUDP. dUDP + Thioredoxin disulfide + H2O <=> Thioredoxin + UDP (R02018, EC 1.17.4.1). Catalysed by ribonucleoside-diphosphate reductase alpha chain: F750_4759, F750_5314; ribonucleoside-diphosphate reductase beta chain: F750_4758.
8) dUDP <=> dUTP. ATP + dUDP <=> ADP + dUTP (R02331, EC 2.7.4.6). Catalysed by nucleoside-diphosphate kinase: F750_2438.

Pyrimidine deoxyribonucleotide biosynthesis, UDP => dTTP (module M00938, complete in this genome)
1) UDP <=> dUDP. Reaction R02018 (F750_4759, F750_5314, F750_4758), as in step 7 of module M00053.
2) dUDP <=> dUTP. Reaction R02331 (F750_2438), as in step 8 of module M00053.
3) dUTP => dUMP. dUTP + H2O <=> dUMP + Diphosphate (R02100, EC 3.6.1.23). Catalysed by dUTP diphosphatase: F750_5372.
4) dUMP => dTMP. 5,10-Methylenetetrahydrofolate + dUMP + NADPH + H+ <=> Tetrahydrofolate + dTMP + NADP+ (R06613, EC 2.1.1.148). Catalysed by thymidylate synthase (FAD): thyX (F750_5251).
5) dTMP => dTDP. ATP + dTMP <=> ADP + dTDP (R02094, EC 2.7.4.9). Catalysed by dTMP kinase: F750_3300, F750_7097.
6) dTDP <=> dTTP. ATP + dTDP <=> ADP + dTTP (R02093, EC 2.7.4.6). Catalysed by nucleoside-diphosphate kinase: F750_2438.

Guanine ribonucleotide biosynthesis, IMP => GDP,GTP (module M00050, complete in this genome)
1) IMP => Xanthosine 5'-phosphate. IMP + NAD+ + H2O <=> Xanthosine 5'-phosphate + NADH + H+ (R01130, EC 1.1.1.205). Catalysed by IMP dehydrogenase: F750_4336, F750_4337.
2) Xanthosine 5'-phosphate => GMP. ATP + Xanthosine 5'-phosphate + Ammonia <=> AMP + Diphosphate + GMP (R01230, EC 6.3.5.2). Catalysed by GMP synthase (glutamine-hydrolysing): F750_4352. Alternatively: ATP + Xanthosine 5'-phosphate + L-Glutamine + H2O <=> AMP + Diphosphate + GMP + L-Glutamate (R01231, EC 6.3.5.2). Catalysed by GMP synthase (glutamine-hydrolysing): F750_4352.
3) GMP <=> GDP. ATP + GMP <=> ADP + GDP (R00332, EC 2.7.4.8). Catalysed by guanylate kinase: F750_1235.
4) GDP <=> GTP. ATP + GDP <=> ADP + GTP (R00330, EC 2.7.4.6). Catalysed by nucleoside-diphosphate kinase: F750_2438.

Pyrimidine ribonucleotide biosynthesis, UMP => UDP/UTP,CDP/CTP (module M00052, complete in this genome)
1) UMP <=> UDP. ATP + UMP <=> ADP + UDP (R00158, EC 2.7.4.22). Catalysed by uridylate kinase: F750_5159.
2) UDP <=> UTP. ATP + UDP <=> ADP + UTP (R00156, EC 2.7.4.6). Catalysed by nucleoside-diphosphate kinase: F750_2438.
3) UTP => CTP. ATP + UTP + Ammonia <=> ADP + Orthophosphate + CTP (R00571, EC 6.3.4.2). Catalysed by CTP synthase: F750_1630. Alternatively: ATP + UTP + L-Glutamine + H2O <=> ADP + Orthophosphate + CTP + L-Glutamate (R00573, EC 6.3.4.2). Catalysed by CTP synthase: F750_1630.
4) CTP <=> CDP. ATP + CDP <=> ADP + CTP (R00570, EC 2.7.4.6). Catalysed by nucleoside-diphosphate kinase: F750_2438.

Adenine ribonucleotide degradation, AMP => Urate (module M00958, complete in this genome)
1) AMP => IMP. Reaction R00181. No gene is listed for this step.
2) IMP => Inosine. IMP + H2O <=> Inosine + Orthophosphate (R01126, EC 3.1.3.5). Catalysed by 5'-nucleotidase: F750_3897; 5'-nucleotidase: F750_2660.
3) From the substrate of step 1: AMP => Adenosine. AMP + H2O <=> Adenosine + Orthophosphate (R00183, EC 3.1.3.5). Catalysed by 5'-nucleotidase: F750_3897; 5'-nucleotidase: F750_2660.
4) Adenosine => Inosine. Adenosine + H2O <=> Inosine + Ammonia (R01560, EC 3.5.4.4). Catalysed by adenosine deaminase: F750_3869, F750_4243, F750_4446; purine-nucleoside/S-methyl-5'-thioadenosine phosphorylase / adenosine deaminase: F750_1942.
5) Inosine <=> Hypoxanthine. Inosine + Orthophosphate <=> Hypoxanthine + alpha-D-Ribose 1-phosphate (R01863, EC 2.4.2.1). Catalysed by purine-nucleoside phosphorylase: F750_4462; purine-nucleoside/S-methyl-5'-thioadenosine phosphorylase / adenosine deaminase: F750_1942.
6) Hypoxanthine => Xanthine. Hypoxanthine + NAD+ + H2O <=> Xanthine + NADH + H+ (R01768, EC 1.17.1.4). Catalysed by xanthine dehydrogenase YagR molybdenum-binding subunit: yagR (F750_0278), yagR (F750_0575); xanthine dehydrogenase YagS FAD-binding subunit: yagS (F750_0277), yagS (F750_0576); xanthine dehydrogenase YagT iron-sulfur-binding subunit: yagT (F750_0276), yagT (F750_0577).
7) Xanthine => Urate. Xanthine + NAD+ + H2O <=> Urate + NADH + H+ (R02103, EC 1.17.1.4). Catalysed by xanthine dehydrogenase YagR molybdenum-binding subunit: yagR; xanthine dehydrogenase YagS FAD-binding subunit: yagS; xanthine dehydrogenase YagT iron-sulfur-binding subunit: yagT.

Adenine ribonucleotide biosynthesis, IMP => ADP,ATP (module M00049, complete in this genome)
1) IMP => N6-(1,2-Dicarboxyethyl)-AMP. GTP + IMP + L-Aspartate <=> GDP + Orthophosphate + N6-(1,2-Dicarboxyethyl)-AMP (R01135, EC 6.3.4.4). Catalysed by adenylosuccinate synthase: F750_3375.
2) N6-(1,2-Dicarboxyethyl)-AMP => AMP. N6-(1,2-Dicarboxyethyl)-AMP <=> Fumarate + AMP (R01083, EC 4.3.2.2). Catalysed by adenylosuccinate lyase: F750_1041.
3) AMP <=> ADP. ATP + AMP <=> 2 ADP (R00127, EC 2.7.4.3). Catalysed by adenylate kinase: F750_4285.
4) ADP <=> ATP. ATP + NDP <=> ADP + Nucleoside triphosphate (R00331, EC 2.7.4.6). Catalysed by nucleoside-diphosphate kinase: F750_2438.

Guanine ribonucleotide degradation, GMP => Urate (module M00959, partly present)
1) GMP => Guanosine. GMP + H2O <=> Guanosine + Orthophosphate (R01227, EC 3.1.3.5). Catalysed by 5'-nucleotidase: F750_3897; 5'-nucleotidase: F750_2660.
2) Guanosine <=> Guanine. Guanosine + Orthophosphate <=> Guanine + alpha-D-Ribose 1-phosphate (R02147, EC 2.4.2.1). Catalysed by purine-nucleoside phosphorylase: F750_4462; purine-nucleoside/S-methyl-5'-thioadenosine phosphorylase / adenosine deaminase: F750_1942.
3) Guanine => Xanthine. Reaction R01676. No gene is listed for this step.
4) Xanthine => Urate. Reaction R02103 (yagR, yagS, yagT), as in step 7 of module M00958.

Further reactions
* Adenine <=> AMP. AMP + Diphosphate <=> Adenine + 5-Phospho-alpha-D-ribose 1-diphosphate (R00190, EC 2.4.2.7). Catalysed by adenine phosphoribosyltransferase: F750_1271.
* Adenine => Hypoxanthine. Adenine + H2O <=> Hypoxanthine + Ammonia (R01244, EC 3.5.4.2). Catalysed by adenine deaminase: F750_2366.
* Hypoxanthine => IMP. IMP + Diphosphate <=> Hypoxanthine + 5-Phospho-alpha-D-ribose 1-diphosphate (R01132, EC 2.4.2.8). Catalysed by hypoxanthine phosphoribosyltransferase: F750_3268.
* GMP => IMP. IMP + Ammonia + NADP+ <=> GMP + NADPH + H+ (R01134, EC 1.7.1.7). Catalysed by GMP reductase: F750_1219.
* dGTP => Deoxyguanosine. dGTP + H2O <=> Deoxyguanosine + Triphosphate (R01856, EC 3.1.5.1). Catalysed by dGTPase: F750_2320.
* dGMP => Deoxyguanosine. dGMP + H2O <=> Deoxyguanosine + Orthophosphate (R01968, EC 3.1.3.5). Catalysed by 5'-nucleotidase: F750_3897; 5'-nucleotidase: F750_2660.
* Deoxyguanosine <=> Guanine. Deoxyguanosine + Orthophosphate <=> Guanine + 2-Deoxy-D-ribose 1-phosphate (R01969, EC 2.4.2.1). Catalysed by purine-nucleoside phosphorylase: F750_4462.
* Guanine => GMP. GMP + Diphosphate <=> Guanine + 5-Phospho-alpha-D-ribose 1-diphosphate (R01229, EC 2.4.2.8). Catalysed by hypoxanthine phosphoribosyltransferase: F750_3268.
* dGMP <=> dGDP. ATP + dGMP <=> ADP + dGDP (R02090, EC 2.7.4.8). Catalysed by guanylate kinase: F750_1235.
* Cytosine => Uracil. Cytosine + H2O <=> Uracil + Ammonia (R00974, EC 3.5.4.1). Catalysed by cytosine/creatinine deaminase: F750_4236.
* Uracil => UMP. UMP + Diphosphate <=> Uracil + 5-Phospho-alpha-D-ribose 1-diphosphate (R00966, EC 2.4.2.9). Catalysed by uracil phosphoribosyltransferase: F750_3724; pyrimidine operon attenuation protein / uracil phosphoribosyltransferase: pyrR (F750_1244).
* UMP => Uridine. UMP + H2O <=> Uridine + Orthophosphate (R00963, EC 3.1.3.5). Catalysed by 5'-nucleotidase: F750_3897; 5'-nucleotidase: F750_2660.
* CMP => Cytidine. CMP + H2O <=> Cytidine + Orthophosphate (R00511, EC 3.1.3.5). Catalysed by 5'-nucleotidase: F750_3897; 5'-nucleotidase: F750_2660.
* CMP <=> CDP. ATP + CMP <=> ADP + CDP (R00512, EC 2.7.4.25). Catalysed by CMP/dCMP kinase: F750_1610.
* Cytidine => Uridine. Cytidine + H2O <=> Uridine + Ammonia (R01878, EC 3.5.4.5). Catalysed by cytidine deaminase: F750_4436.
* dUMP => dUDP. ATP + dUMP <=> ADP + dUDP (R02098, EC 2.7.4.9). Catalysed by dTMP kinase: F750_3300, F750_7097.
* dUMP => Deoxyuridine. dUMP + H2O <=> Deoxyuridine + Orthophosphate (R02102, EC 3.1.3.5). Catalysed by 5'-nucleotidase: F750_3897; 5'-nucleotidase: F750_2660.
* Deoxyuridine => dUMP. ATP + Deoxyuridine <=> ADP + dUMP (R02099, EC 2.7.1.21). Catalysed by thymidine kinase: F750_5355.
* dCMP => Deoxycytidine. dCMP + H2O <=> Deoxycytidine + Orthophosphate (R01664, EC 3.1.3.5). Catalysed by 5'-nucleotidase: F750_3897; 5'-nucleotidase: F750_2660.
* dCMP <=> dCDP. ATP + dCMP <=> ADP + dCDP (R01665, EC 2.7.4.25). Catalysed by CMP/dCMP kinase: F750_1610.
* Deoxycytidine => Deoxyuridine. Deoxycytidine + H2O <=> Deoxyuridine + Ammonia (R02485, EC 3.5.4.5). Catalysed by cytidine deaminase: F750_4436.
* dCTP => dUTP. dCTP + H2O <=> dUTP + Ammonia (R02325, EC 3.5.4.13). Catalysed by dCTP deaminase: F750_3414.
* dTMP => Thymidine. dTMP + H2O <=> Thymidine + Orthophosphate (R01569, EC 3.1.3.5). Catalysed by 5'-nucleotidase: F750_3897; 5'-nucleotidase: F750_2660.
* Thymidine => dTMP. ATP + Thymidine <=> ADP + dTMP (R01567, EC 2.7.1.21). Catalysed by thymidine kinase: F750_5355.
* Thymidine <=> Thymine. Thymidine + Orthophosphate <=> Thymine + 2-Deoxy-D-ribose 1-phosphate (R01570, EC 2.4.2.4). Catalysed by thymidine phosphorylase: F750_4437.
* dTTP => dTMP. dTTP + H2O <=> dTMP + Diphosphate (R11323, EC 3.6.1.-). Catalysed by nucleoside triphosphate pyrophosphatase: maf (F750_4470).
* Adenosine <=> AMP. ATP + Adenosine <=> ADP + AMP (R00185, EC 2.7.1.20). Catalysed by adenosine kinase: F750_2018.
* Adenosine <=> Adenine. Adenosine + Orthophosphate <=> Adenine + alpha-D-Ribose 1-phosphate (R01561, EC 2.4.2.1). Catalysed by purine-nucleoside phosphorylase: F750_4462; purine-nucleoside/S-methyl-5'-thioadenosine phosphorylase / adenosine deaminase: F750_1942.
* Xanthine => Xanthosine 5'-phosphate. Xanthosine 5'-phosphate + Diphosphate <=> Xanthine + 5-Phospho-alpha-D-ribose 1-diphosphate (R02142, EC 2.4.2.8). Catalysed by hypoxanthine phosphoribosyltransferase: F750_3268.
* Xanthosine 5'-phosphate => Xanthosine. Xanthosine 5'-phosphate + H2O <=> Xanthosine + Orthophosphate (R02719, EC 3.1.3.5). Catalysed by 5'-nucleotidase: F750_3897; 5'-nucleotidase: F750_2660.
* Xanthosine <=> Xanthine. Xanthosine + Orthophosphate <=> Xanthine + alpha-D-Ribose 1-phosphate (R02297, EC 2.4.2.1). Catalysed by purine-nucleoside phosphorylase: F750_4462.
* UTP => UMP. UTP + H2O <=> UMP + Diphosphate (R00662, EC 3.6.1.-). Catalysed by nucleoside triphosphate pyrophosphatase: maf.
* CTP => CMP. CTP + H2O <=> CMP + Diphosphate (R00515, EC 3.6.1.-). Catalysed by nucleoside triphosphate pyrophosphatase: maf.
* XTP => Xanthosine 5'-phosphate. XTP + H2O <=> Xanthosine 5'-phosphate + Diphosphate (R02720, EC 3.6.1.66). Catalysed by XTP/dITP diphosphohydrolase: rdgB (F750_2728).
* dIDP <=> dITP. ATP + dIDP <=> ADP + dITP (R03530, EC 2.7.4.6). Catalysed by nucleoside-diphosphate kinase: F750_2438.
* dITP => 2'-Deoxyinosine 5'-phosphate. dITP + H2O <=> 2'-Deoxyinosine 5'-phosphate + Diphosphate (R03531, EC 3.6.1.66). Catalysed by XTP/dITP diphosphohydrolase: rdgB.
* 2'-Deoxyinosine 5'-phosphate => Deoxyinosine. 2'-Deoxyinosine 5'-phosphate + H2O <=> Deoxyinosine + Orthophosphate (R12958, EC 3.1.3.5). Catalysed by 5'-nucleotidase: F750_3897; 5'-nucleotidase: F750_2660.
* Deoxyinosine <=> Hypoxanthine. Deoxyinosine + Orthophosphate <=> Hypoxanthine + 2-Deoxy-D-ribose 1-phosphate (R02748, EC 2.4.2.1). Catalysed by purine-nucleoside phosphorylase: F750_4462.
* IDP <=> ITP. ATP + IDP <=> ADP + ITP (R00722, EC 2.7.4.6). Catalysed by nucleoside-diphosphate kinase: F750_2438.
* dAMP <=> dADP. ATP + dAMP <=> ADP + dADP (R01547, EC 2.7.4.3). Catalysed by adenylate kinase: F750_4285.
* dAMP => Deoxyadenosine. dAMP + H2O <=> Deoxyadenosine + Orthophosphate (R02088, EC 3.1.3.5). Catalysed by 5'-nucleotidase: F750_3897; 5'-nucleotidase: F750_2660.
* Deoxyadenosine => Deoxyinosine. Deoxyadenosine + H2O <=> Deoxyinosine + Ammonia (R02556, EC 3.5.4.4). Catalysed by adenosine deaminase: F750_3869, F750_4243, F750_4446.
* Deoxyadenosine <=> Adenine. Deoxyadenosine + Orthophosphate <=> Adenine + 2-Deoxy-D-ribose 1-phosphate (R02557, EC 2.4.2.1). Catalysed by purine-nucleoside phosphorylase: F750_4462.

Modules complete in this genome
* Adenine ribonucleotide biosynthesis, IMP => ADP,ATP (M00049)
* Guanine ribonucleotide biosynthesis, IMP => GDP,GTP (M00050)
* Pyrimidine ribonucleotide biosynthesis, UMP => UDP/UTP,CDP/CTP (M00052)
* Deoxyribonucleotide biosynthesis, ADP/GDP/CDP/UDP => dATP/dGTP/dCTP/dUTP (M00053)
* Pyrimidine deoxyribonucleotide biosynthesis, UDP => dTTP (M00938)
* Adenine ribonucleotide degradation, AMP => Urate (M00958)
